AGORA2 Streptococcus pneumoniae 2061376: Glycerophospholipid metabolism
Organism: Streptococcus pneumoniae 2061376
123 reactions and 15 genes.

1. 14-methyl-hexa-decanoyl-ACP[acyl-carrier-protein] transferase, EC 2.3.1.180
   14-methyl-hexa-decanoyl-ACP + CoA <=> acyl carrier protein + fa12coa,Anteiso-C17:0 CoA Anteisoheptadecanoyl-CoA  (cytosol)
   Genes: AMCSP01_RS05550

2. 2-methylbutanoyl-CoA[acyl-carrier-protein] transferase, EC 2.3.1.180
   2-methylbutanoyl-CoA(4-) + acyl carrier protein <=> 2-methylbutanoyl-ACP,2-methylbutyryl-ACP + CoA  (cytosol)
   Genes: AMCSP01_RS05550

3. 12-methyl-tetra-decanoyl-ACP[acyl-carrier-protein] transferase, EC 2.3.1.180
   12-methyl-tetra-decanoyl-ACP + CoA <=> acyl carrier protein + fa4coa,Anteiso-C15:0 CoA Anteisopentadecanoyl-CoA  (cytosol)
   Genes: AMCSP01_RS05550

4. 2-methylpropionyl-CoA[acyl-carrier-protein] transferase, EC 2.3.1.180
   acyl carrier protein + isobutyryl-CoA(4-) <=> 2-methylpropionyl-ACP,isobutyryl-ACP + CoA  (cytosol)
   Genes: AMCSP01_RS05550

5. 14-methyl-pentadecanoyl-ACP[acyl-carrier-protein] transferase, EC 2.3.1.180
   14-methyl-pentadecanoyl-ACP + CoA <=> acyl carrier protein + fa6coa,Iso-C16:0 CoA Isohexadecanoyl-CoA  (cytosol)
   Genes: AMCSP01_RS05550

6. 15-methyl-hexa-decanoyl-ACP[acyl-carrier-protein] transferase, EC 2.3.1.180
   15-methyl-hexa-decanoyl-ACP + CoA <=> acyl carrier protein + fa11coa, Iso-C17:0 CoA Isoheptadecanoyl-CoA  (cytosol)
   Genes: AMCSP01_RS05550

7. 13-methyl-tetra-decanoyl-ACP[acyl-carrier-protein] transferase, EC 2.3.1.180
   13-methyl-tetra-decanoyl-ACP + CoA <=> acyl carrier protein + fa3coa,Iso-C15:0 CoA Isopentadecanoyl-CoA  (cytosol)
   Genes: AMCSP01_RS05550

8. 12-methyl-tridecanoyl-ACP[acyl-carrier-protein] transferase, EC 2.3.1.180
   12-methyl-tridecanoyl-ACP + CoA <=> acyl carrier protein + fa1coa,Iso-C14:0 CoA Isotetradecanoyl-CoA  (cytosol)
   Genes: AMCSP01_RS05550

9. 3-methylbutanoyl-CoA[acyl-carrier-protein] transferase, EC 2.3.1.180
   acyl carrier protein + Isovaleryl-CoA <=> 3-methylbutanoyl-ACP,isovaleryl-ACP + CoA  (cytosol)
   Genes: AMCSP01_RS05550

10. hexadecanoyl-ACP[acyl-carrier-protein] transferase, EC 2.3.1.180
   CoA + Palmitoyl-ACP (n-C16:0ACP) <=> acyl carrier protein + Palmitoyl-CoA (n-C16:0CoA)  (cytosol)
   Genes: AMCSP01_RS05550

11. stearyl-ACP[acyl-carrier-protein] transferase, EC 2.3.1.180
   CoA + Octadecanoyl-ACP (n-C18:0ACP) <=> acyl carrier protein + Stearoyl-CoA (n-C18:0CoA)  (cytosol)
   Genes: AMCSP01_RS05550

12. tetradecanoyl-ACP[acyl-carrier-protein] transferase, EC 2.3.1.180
   CoA + Myristoyl-ACP (n-C14:0ACP) <=> acyl carrier protein + Tetradecanoyl-CoA (n-C14:0CoA)  (cytosol)
   Genes: AMCSP01_RS05550

13. myristoyl-1-acylglycerol-3-phosphate O-acyltransferase, EC 2.3.1.51
   1-tetradecanoyl-sn-glycerol 3-phosphate + Tetradecanoyl-CoA (n-C14:0CoA) => CoA + 1,2-ditetradecanoyl-sn-glycerol 3-phosphate  (cytosol)
   Genes: AMCSP01_RS10810

14. CDP-diacylglycerol synthetase (n-C14:0), EC 2.7.7.41
   CTP + H+ + 1,2-ditetradecanoyl-sn-glycerol 3-phosphate => CDP-1,2-ditetradecanoylglycerol + Diphosphate  (cytosol)
   Genes: AMCSP01_RS04835

15. Phosphatidylglycerol synthase (n-C14:0), EC 2.7.8.5
   CDP-1,2-ditetradecanoylglycerol + Glycerol 3-phosphate => CMP + H+ + Phosphatidylglycerophosphate (ditetradecanoyl, n-C14:0)  (cytosol)
   Genes: AMCSP01_RS13490

16. phosphatidylglycerol phosphate phosphatase (n-C14:0), EC 3.1.3.27
   H2O + Phosphatidylglycerophosphate (ditetradecanoyl, n-C14:0) => Phosphatidylglycerol (ditetradecanoyl, n-C14:0) + phosphate  (cytosol)
   Genes: AMCSP01_RS12285

17. myristoyl-cardiolipin synthase, EC 2.7.8.-
   2 Phosphatidylglycerol (ditetradecanoyl, n-C14:0) <=> cardiolipin (tetratetradecanoyl, n-C14:0) + Glycerol  (cytosol)
   Genes: AMCSP01_RS04530

18. palmitoyl-cardiolipin synthase, EC 2.7.8.-
   2 Phosphatidylglycerol (dihexadecanoyl, n-C16:0) <=> cardiolipin (tetrahexadecanoyl, n-C16:0) + Glycerol  (cytosol)
   Genes: AMCSP01_RS04530

19. stearoyl-cardiolipin synthase, EC 2.7.8.-
   2 Phosphatidylglycerol (dioctadecanoyl, n-C18:0) <=> cardiolipin (tetraoctadecanoyl, n-C18:0) + Glycerol  (cytosol)
   Genes: AMCSP01_RS04530

20. anteisopentadecanoyl-cardiolipin synthase, EC 2.7.8.-
   2 Phosphatidylglycerol (12-methyl-tetradecanoyl, anteiso-C15) <=> cardiolipin (12-methyl-tetradecanoyl, anteiso-C15) + Glycerol  (cytosol)
   Genes: AMCSP01_RS04530

21. anteisoheptadecanoyl-cardiolipin synthase, EC 2.7.8.-
   2 Phosphatidylglycerol (14-methyl-hexadecanoyl, anteiso-C17) <=> cardiolipin (14-methyl-hexadecanoyl, anteiso-C17) + Glycerol  (cytosol)
   Genes: AMCSP01_RS04530

22. isotetradecanoyl-cardiolipin synthase, EC 2.7.8.-
   2 Phosphatidylglycerol (12-methyltridecanoyl, iso-C14) <=> cardiolipin (12-methyl-tridecanoyl, iso-C14) + Glycerol  (cytosol)
   Genes: AMCSP01_RS04530

23. isopentadecanoyl-cardiolipin synthase, EC 2.7.8.-
   2 Phosphatidylglycerol (13-methyltetradecanoyl, iso-C15) <=> cardiolipin (13-methyl-tetradecanoyl, iso-C15) + Glycerol  (cytosol)
   Genes: AMCSP01_RS04530

24. isohexadecanoyl-cardiolipin synthase, EC 2.7.8.-
   2 Phosphatidylglycerol (14-methylpentadecanoyl, iso-C16) <=> cardiolipin (14-methyl-pentadecanoyl, iso-C16) + Glycerol  (cytosol)
   Genes: AMCSP01_RS04530

25. isoheptadecanoyl-cardiolipin synthase, EC 2.7.8.-
   2 Phosphatidylglycerol (15-methyl-hexadecanoyl, iso-C17) <=> cardiolipin (15-methyl-hexadecanoyl, iso-C17) + Glycerol  (cytosol)
   Genes: AMCSP01_RS04530

26. Glycerol dehydrogenase, EC 1.1.1.6
   Glycerol + NAD+ => glycerone + H+ + NADH  (cytosol)
   Genes: AMCSP01_RS04800

27. Glycerol Kinase, EC 2.7.1.30
   ATP + Glycerol => ADP + Glycerol 3-phosphate + H+  (cytosol)
   Genes: AMCSP01_RS13315

28. glycerol-3-phosphate acyltransferase (C12:0), EC 2.3.1.15
   Dodecanoyl-ACP (n-C12:0ACP) + Glycerol 3-phosphate => 1-acyl-sn-glycerol 3-phosphate(2-) + acyl carrier protein  (cytosol)
   Genes: AMCSP01_RS03815 and AMCSP01_RS07400

29. 1-tetradecanoyl-sn-glycerol 3-phosphate O-acyltransferase (n-C12:0), EC 2.3.1.51
   1-acyl-sn-glycerol 3-phosphate(2-) + Dodecanoyl-ACP (n-C12:0ACP) => acyl carrier protein + 1,2-didodecanoyl-sn-glycerol 3-phosphate  (cytosol)
   Genes: AMCSP01_RS10810

30. CDP-diacylglycerol synthetase (n-C12:0), EC 2.7.7.41
   CTP + H+ + 1,2-didodecanoyl-sn-glycerol 3-phosphate => CDP-1,2-didodecanoylglycerol + Diphosphate  (cytosol)
   Genes: AMCSP01_RS04835

31. Phosphatidylglycerol synthase (n-C12:0), EC 2.7.8.5
   CDP-1,2-didodecanoylglycerol + Glycerol 3-phosphate => CMP + H+ + Phosphatidylglycerophosphate (didodecanoyl, n-C12:0)  (cytosol)
   Genes: AMCSP01_RS13490

32. phosphatidylglycerol phosphate phosphatase (n-C14:0), EC 3.1.3.27
   H2O + Phosphatidylglycerophosphate (didodecanoyl, n-C12:0) => Phosphatidylglycerol (didodecanoyl, n-C12:0) + phosphate  (cytosol)
   Genes: AMCSP01_RS12285

33. glycerol-3-phosphate acyltransferase (C14:0), EC 2.3.1.15
   Glycerol 3-phosphate + Myristoyl-ACP (n-C14:0ACP) => 1-tetradecanoyl-sn-glycerol 3-phosphate + acyl carrier protein  (cytosol)
   Genes: AMCSP01_RS03815 and AMCSP01_RS07400

34. 1-tetradecanoyl-sn-glycerol 3-phosphate O-acyltransferase (n-C14:0), EC 2.3.1.51
   1-tetradecanoyl-sn-glycerol 3-phosphate + Myristoyl-ACP (n-C14:0ACP) => acyl carrier protein + 1,2-ditetradecanoyl-sn-glycerol 3-phosphate  (cytosol)
   Genes: AMCSP01_RS10810

35. glycerol-3-phosphate acyltransferase (C14:1), EC 2.3.1.15
   Glycerol 3-phosphate + cis-tetradec-7-enoyl-[acyl-carrier protein] (n-C14:1) => 1-tetradec-7-enoyl-sn-glycerol 3-phosphate + acyl carrier protein  (cytosol)
   Genes: AMCSP01_RS07400 and AMCSP01_RS03815

36. 1-tetradec-7-enoyl-sn-glycerol 3-phosphate O-acyltransferase (n-C14:1), EC 2.3.1.51
   1-tetradec-7-enoyl-sn-glycerol 3-phosphate + cis-tetradec-7-enoyl-[acyl-carrier protein] (n-C14:1) => acyl carrier protein + 1,2-ditetradec-7-enoyl-sn-glycerol 3-phosphate  (cytosol)
   Genes: AMCSP01_RS10810

37. CDP-diacylglycerol synthetase (n-C14:1), EC 2.7.7.41
   CTP + H+ + 1,2-ditetradec-7-enoyl-sn-glycerol 3-phosphate => CDP-1,2-ditetradec-7-enoylglycerol + Diphosphate  (cytosol)
   Genes: AMCSP01_RS04835

38. Phosphatidylglycerol synthase (n-C14:1), EC 2.7.8.5
   CDP-1,2-ditetradec-7-enoylglycerol + Glycerol 3-phosphate => CMP + H+ + Phosphatidylglycerophosphate (ditetradec-7-enoyl, n-C14:1)  (cytosol)
   Genes: AMCSP01_RS13490

39. phosphatidylglycerol phosphate phosphatase (n-C14:1), EC 3.1.3.27
   H2O + Phosphatidylglycerophosphate (ditetradec-7-enoyl, n-C14:1) => Phosphatidylglycerol (ditetradec-7-enoyl, n-C14:1) + phosphate  (cytosol)
   Genes: AMCSP01_RS12285

40. glycerol-3-phosphate acyltransferase (C16:0), EC 2.3.1.15
   Glycerol 3-phosphate + Palmitoyl-ACP (n-C16:0ACP) => 1-hexadecanoyl-sn-glycerol 3-phosphate + acyl carrier protein  (cytosol)
   Genes: AMCSP01_RS07400 and AMCSP01_RS03815

41. palmitoyl-1-acylglycerol-3-phosphate O-acyltransferase, EC 2.3.1.51
   1-hexadecanoyl-sn-glycerol 3-phosphate + Palmitoyl-CoA (n-C16:0CoA) => CoA + 1,2-dihexadecanoyl-sn-glycerol 3-phosphate  (cytosol)
   Genes: AMCSP01_RS10810

42. CDP-diacylglycerol synthetase (n-C16:0), EC 2.7.7.41
   CTP + H+ + 1,2-dihexadecanoyl-sn-glycerol 3-phosphate => CDP-1,2-dihexadecanoylglycerol + Diphosphate  (cytosol)
   Genes: AMCSP01_RS04835

43. Phosphatidylglycerol synthase (n-C16:0), EC 2.7.8.5
   CDP-1,2-dihexadecanoylglycerol + Glycerol 3-phosphate => CMP + H+ + Phosphatidylglycerophosphate (dihexadecanoyl, n-C16:0)  (cytosol)
   Genes: AMCSP01_RS13490

44. phosphatidylglycerol phosphate phosphatase (n-C16:0), EC 3.1.3.27
   H2O + Phosphatidylglycerophosphate (dihexadecanoyl, n-C16:0) => Phosphatidylglycerol (dihexadecanoyl, n-C16:0) + phosphate  (cytosol)
   Genes: AMCSP01_RS12285

45. 1-hexadecanoyl-sn-glycerol 3-phosphate O-acyltransferase (n-C16:0), EC 2.3.1.51
   1-hexadecanoyl-sn-glycerol 3-phosphate + Palmitoyl-ACP (n-C16:0ACP) => acyl carrier protein + 1,2-dihexadecanoyl-sn-glycerol 3-phosphate  (cytosol)
   Genes: AMCSP01_RS10810

46. glycerol-3-phosphate acyltransferase (C16:1), EC 2.3.1.15
   Glycerol 3-phosphate + cis-hexadec-9-enoyl-[acyl-carrier protein] (n-C16:1) => 1-hexadec-9-enoyl-sn-glycerol 3-phosphate + acyl carrier protein  (cytosol)
   Genes: AMCSP01_RS03815 and AMCSP01_RS07400

47. 1-hexadec-7-enoyl-sn-glycerol 3-phosphate O-acyltransferase (n-C16:1), EC 2.3.1.51
   1-hexadec-9-enoyl-sn-glycerol 3-phosphate + cis-hexadec-9-enoyl-[acyl-carrier protein] (n-C16:1) => acyl carrier protein + 1,2-dihexadec-9-enoyl-sn-glycerol 3-phosphate  (cytosol)
   Genes: AMCSP01_RS10810

48. CDP-diacylglycerol synthetase (n-C16:1), EC 2.7.7.41
   CTP + H+ + 1,2-dihexadec-9-enoyl-sn-glycerol 3-phosphate => CDP-1,2-dihexadec-9-enoylglycerol + Diphosphate  (cytosol)
   Genes: AMCSP01_RS04835

49. Phosphatidylglycerol synthase (n-C16:1), EC 2.7.8.5
   CDP-1,2-dihexadec-9-enoylglycerol + Glycerol 3-phosphate => CMP + H+ + Phosphatidylglycerophosphate (dihexadec-9-enoyl, n-C16:1)  (cytosol)
   Genes: AMCSP01_RS13490

50. phosphatidylglycerol phosphate phosphatase (n-C16:1), EC 3.1.3.27
   H2O + Phosphatidylglycerophosphate (dihexadec-9-enoyl, n-C16:1) => Phosphatidylglycerol (dihexadec-9-enoyl, n-C16:1) + phosphate  (cytosol)
   Genes: AMCSP01_RS12285

51. glycerol-3-phosphate acyltransferase (C18:0), EC 2.3.1.15
   Glycerol 3-phosphate + Octadecanoyl-ACP (n-C18:0ACP) => 1-octadecanoyl-sn-glycerol 3-phosphate + acyl carrier protein  (cytosol)
   Genes: AMCSP01_RS03815 and AMCSP01_RS07400

52. stearoyl-1-acylglycerol-3-phosphate O-acyltransferase, EC 2.3.1.51
   1-octadecanoyl-sn-glycerol 3-phosphate + Stearoyl-CoA (n-C18:0CoA) => CoA + 1,2-dioctadecanoyl-sn-glycerol 3-phosphate  (cytosol)
   Genes: AMCSP01_RS10810

53. CDP-diacylglycerol synthetase (n-C18:0), EC 2.7.7.41
   CTP + H+ + 1,2-dioctadecanoyl-sn-glycerol 3-phosphate => CDP-1,2-dioctadecanoylglycerol + Diphosphate  (cytosol)
   Genes: AMCSP01_RS04835

54. Phosphatidylglycerol synthase (n-C18:0), EC 2.7.8.5
   CDP-1,2-dioctadecanoylglycerol + Glycerol 3-phosphate => CMP + H+ + Phosphatidylglycerophosphate (dioctadecanoyl, n-C18:0)  (cytosol)
   Genes: AMCSP01_RS13490

55. phosphatidylglycerol phosphate phosphatase (n-C18:0), EC 3.1.3.27
   H2O + Phosphatidylglycerophosphate (dioctadecanoyl, n-C18:0) => Phosphatidylglycerol (dioctadecanoyl, n-C18:0) + phosphate  (cytosol)
   Genes: AMCSP01_RS12285

56. Phosphatidylserine syntase (n-C18:0), EC 2.7.8.8
   CDP-1,2-dioctadecanoylglycerol + L-serine => CMP + H+ + phosphatidylserine (dioctadecanoyl, n-C18:0)  (cytosol)

57. Phosphatidylserine decarboxylase (n-C18:0), EC 4.1.1.65
   H+ + phosphatidylserine (dioctadecanoyl, n-C18:0) => CO2 + phosphatidylethanolamine (dioctadecanoyl, n-C18:0)  (cytosol)

58. Phosphatidate phosphatase (n-C18:0), EC 3.1.3.4
   H2O + 1,2-dioctadecanoyl-sn-glycerol 3-phosphate => 1,2-Diacyl-sn-glycerol (dioctadecanoyl, n-C18:0) + phosphate  (cytosol)

59. diacylglycerol kinase (n-C18:0), EC 2.7.1.107
   1,2-Diacyl-sn-glycerol (dioctadecanoyl, n-C18:0) + ATP => ADP + H+ + 1,2-dioctadecanoyl-sn-glycerol 3-phosphate  (cytosol)
   Genes: AMCSP01_RS08000

60. 1-octadecanoyl-sn-glycerol 3-phosphate O-acyltransferase (n-C18:0), EC 2.3.1.51
   1-octadecanoyl-sn-glycerol 3-phosphate + Octadecanoyl-ACP (n-C18:0ACP) => acyl carrier protein + 1,2-dioctadecanoyl-sn-glycerol 3-phosphate  (cytosol)
   Genes: AMCSP01_RS10810

61. glycerol-3-phosphate acyltransferase (C18:1), EC 2.3.1.15
   Glycerol 3-phosphate + cis-octadec-11-enoyl-[acyl-carrier protein] (n-C18:1) => 1-octadec-11-enoyl-sn-glycerol 3-phosphate + acyl carrier protein  (cytosol)
   Genes: AMCSP01_RS03815 and AMCSP01_RS07400

62. 1-octadec-7-enoyl-sn-glycerol 3-phosphate O-acyltransferase (n-C18:1), EC 2.3.1.51
   1-octadec-11-enoyl-sn-glycerol 3-phosphate + cis-octadec-11-enoyl-[acyl-carrier protein] (n-C18:1) => acyl carrier protein + 1,2-dioctadec-11-enoyl-sn-glycerol 3-phosphate  (cytosol)
   Genes: AMCSP01_RS10810

63. CDP-diacylglycerol synthetase (n-C18:1), EC 2.7.7.41
   CTP + H+ + 1,2-dioctadec-11-enoyl-sn-glycerol 3-phosphate => CDP-1,2-dioctadec-11-enoylglycerol + Diphosphate  (cytosol)
   Genes: AMCSP01_RS04835

64. Phosphatidylglycerol synthase (n-C18:1), EC 2.7.8.5
   CDP-1,2-dioctadec-11-enoylglycerol + Glycerol 3-phosphate => CMP + H+ + Phosphatidylglycerophosphate (dioctadec-11-enoyl, n-C18:1)  (cytosol)
   Genes: AMCSP01_RS13490

65. phosphatidylglycerol phosphate phosphatase (n-C18:1), EC 3.1.3.27
   H2O + Phosphatidylglycerophosphate (dioctadec-11-enoyl, n-C18:1) => Phosphatidylglycerol (dioctadec-11-enoyl, n-C18:1) + phosphate  (cytosol)
   Genes: AMCSP01_RS12285

66. anteisopentadecanoyl-glycerol-3-phosphate O-acyltransferase, EC 2.3.1.15
   fa4coa,Anteiso-C15:0 CoA Anteisopentadecanoyl-CoA + Glycerol 3-phosphate + H+ => 1-anteisopentadecanoyl-sn-glycerol 3-phosphate (12-methyl-tetradecanoyl, anteiso-C15) + CoA  (cytosol)
   Genes: AMCSP01_RS03815 and AMCSP01_RS07400

67. anteisopentadecanoyl-1-acylglycerol-3-phosphate O-acyltransferase, EC 2.3.1.51
   1-anteisopentadecanoyl-sn-glycerol 3-phosphate (12-methyl-tetradecanoyl, anteiso-C15) + fa4coa,Anteiso-C15:0 CoA Anteisopentadecanoyl-CoA => CoA + H+ + 1,2-dianteisopentadecanoyl-sn-glycerol 3-phosphate (12-methyl-tetradecanoyl, anteiso-C15)  (cytosol)
   Genes: AMCSP01_RS10810

68. anteisopentadecanoyl-phosphatidate cytidylyltransferase, EC 2.7.7.41
   CTP + H+ + 1,2-dianteisopentadecanoyl-sn-glycerol 3-phosphate (12-methyl-tetradecanoyl, anteiso-C15) => CDP-1,2-dianteisopentadecanoylglycerol (12-methyl-tetradecanoyl, anteiso-C15) + Diphosphate  (cytosol)
   Genes: AMCSP01_RS04835

69. anteisopentadecanoyl-CDPdiacylglycerolsn-glycerol-3-phosphate 3-phosphatidyltransferase, EC 2.7.8.5
   CDP-1,2-dianteisopentadecanoylglycerol (12-methyl-tetradecanoyl, anteiso-C15) + Glycerol 3-phosphate => CMP + H+ + Phosphatidylglycerophosphate (12-methyl-tetradecanoyl, anteiso-C15)  (cytosol)
   Genes: AMCSP01_RS13490

70. anteisopentadecanoyl-Phosphatidylglycerophosphate phosphohydrolase, EC 3.1.3.27
   H2O + Phosphatidylglycerophosphate (12-methyl-tetradecanoyl, anteiso-C15) => Phosphatidylglycerol (12-methyl-tetradecanoyl, anteiso-C15) + phosphate  (cytosol)
   Genes: AMCSP01_RS12285

71. anteisoheptadecanoyl-glycerol-3-phosphate O-acyltransferase, EC 2.3.1.15
   fa12coa,Anteiso-C17:0 CoA Anteisoheptadecanoyl-CoA + Glycerol 3-phosphate => 1-anteisoheptadecanoyl-sn-glycerol 3-phosphate (14-methyl-hexadecanoyl, anteiso-C17) + CoA  (cytosol)
   Genes: AMCSP01_RS03815 and AMCSP01_RS07400

72. anteisoheptadecanoyl-1-acylglycerol-3-phosphate O-acyltransferase, EC 2.3.1.51
   1-anteisoheptadecanoyl-sn-glycerol 3-phosphate (14-methyl-hexadecanoyl, anteiso-C17) + fa12coa,Anteiso-C17:0 CoA Anteisoheptadecanoyl-CoA => CoA + 1,2-dianteisoheptadecanoyl-sn-glycerol 3-phosphate (14-methyl-hexadecanoyl, anteiso-C17)  (cytosol)
   Genes: AMCSP01_RS10810

73. anteisoheptadecanoyl-phosphatidate cytidylyltransferase, EC 2.7.7.41
   CTP + H+ + 1,2-dianteisoheptadecanoyl-sn-glycerol 3-phosphate (14-methyl-hexadecanoyl, anteiso-C17) => CDP-1,2-dianteisoheptadecanoylglycerol (14-methyl-hexadecanoyl, anteiso-C17) + Diphosphate  (cytosol)
   Genes: AMCSP01_RS04835

74. anteisoheptadecanoyl-CDPdiacylglycerolsn-glycerol-3-phosphate 3-phosphatidyltransferase, EC 2.7.8.5
   CDP-1,2-dianteisoheptadecanoylglycerol (14-methyl-hexadecanoyl, anteiso-C17) + Glycerol 3-phosphate => CMP + H+ + Phosphatidylglycerophosphate (14-methyl-hexadecanoyl, anteiso-C17)  (cytosol)
   Genes: AMCSP01_RS13490

75. anteisoheptadecanoyl-Phosphatidylglycerophosphate phosphohydrolase, EC 3.1.3.27
   H2O + Phosphatidylglycerophosphate (14-methyl-hexadecanoyl, anteiso-C17) => Phosphatidylglycerol (14-methyl-hexadecanoyl, anteiso-C17) + phosphate  (cytosol)
   Genes: AMCSP01_RS12285

76. anteisoheptadecanoyl-CDPdiacylglycerol-serine O-phosphatidyltransferase, EC 2.7.8.8
   CDP-1,2-dianteisoheptadecanoylglycerol (14-methyl-hexadecanoyl, anteiso-C17) + L-serine => CMP + H+ + Phosphatidylserine (14-methyl-hexadecanoyl, anteiso-C17)  (cytosol)

77. anteisoheptadecanoyl-phosphatidylserine decarboxylase, EC 4.1.1.65
   H+ + Phosphatidylserine (14-methyl-hexadecanoyl, anteiso-C17) => CO2 + Phosphatidylethanolamine (14-methyl-hexadecanoyl, anteiso-C17)  (cytosol)

78. anteisoheptadecanoyl-phosphatidic acid phosphatase, EC 3.1.3.4
   H2O + 1,2-dianteisoheptadecanoyl-sn-glycerol 3-phosphate (14-methyl-hexadecanoyl, anteiso-C17) => 1,2-Dianteisoheptadecanoyl-sn-glycerol + phosphate  (cytosol)

79. anteisoheptadecanoyl-UDP-glucosyltransferase (monoglucosyl)
   1,2-Dianteisoheptadecanoyl-sn-glycerol + UDPglucose <=> H+ + Monoglucosyl-1,2 dianteisoheptadecanoylglycerol + UDP  (cytosol)

80. anteisoheptadecanoyl-UDP-glucosyltransferase (diglucosyl)
   Monoglucosyl-1,2 dianteisoheptadecanoylglycerol + UDPglucose <=> Diglucosyl-1,2 dianteisoheptadecanoylglycerol + H+ + UDP  (cytosol)

81. anteisoheptadecanoyl-Diacylglycerol kinase, EC 2.7.1.107
   1,2-Dianteisoheptadecanoyl-sn-glycerol + ATP => ADP + H+ + 1,2-dianteisoheptadecanoyl-sn-glycerol 3-phosphate (14-methyl-hexadecanoyl, anteiso-C17)  (cytosol)
   Genes: AMCSP01_RS08000

82. isotetradecanoyl-glycerol-3-phosphate O-acyltransferase, EC 2.3.1.15
   Glycerol 3-phosphate + H+ + fa1coa,Iso-C14:0 CoA Isotetradecanoyl-CoA => 1-isotetradecanoyl-sn-glycerol 3-phosphate (12-methyl-tridecanoyl, iso-C14) + CoA  (cytosol)
   Genes: AMCSP01_RS03815 and AMCSP01_RS07400

83. isotetradecanoyl-1-acylglycerol-3-phosphate O-acyltransferase, EC 2.3.1.51
   1-isotetradecanoyl-sn-glycerol 3-phosphate (12-methyl-tridecanoyl, iso-C14) + fa1coa,Iso-C14:0 CoA Isotetradecanoyl-CoA => CoA + H+ + 1,2-diisotetradecanoyl-sn-glycerol 3-phosphate (12-methyl-tridecanoyl, iso-C14)  (cytosol)
   Genes: AMCSP01_RS10810

84. isotetradecanoyl-phosphatidate cytidylyltransferase, EC 2.7.7.41
   CTP + H+ + 1,2-diisotetradecanoyl-sn-glycerol 3-phosphate (12-methyl-tridecanoyl, iso-C14) => CDP-1,2-diisotetradecanoylglycerol (12-methyl-tridecanoyl, iso-C14) + Diphosphate  (cytosol)
   Genes: AMCSP01_RS04835

85. isotetradecanoyl-CDPdiacylglycerolsn-glycerol-3-phosphate 3-phosphatidyltransferase, EC 2.7.8.5
   CDP-1,2-diisotetradecanoylglycerol (12-methyl-tridecanoyl, iso-C14) + Glycerol 3-phosphate => CMP + H+ + Phosphatidylglycerophosphate (12-methyltridecanoyl, iso-C14)  (cytosol)
   Genes: AMCSP01_RS13490

86. isotetradecanoyl-Phosphatidylglycerophosphate phosphohydrolase, EC 3.1.3.27
   H2O + Phosphatidylglycerophosphate (12-methyltridecanoyl, iso-C14) => Phosphatidylglycerol (12-methyltridecanoyl, iso-C14) + phosphate  (cytosol)
   Genes: AMCSP01_RS12285

87. isopentadecanoyl-glycerol-3-phosphate O-acyltransferase, EC 2.3.1.15
   Glycerol 3-phosphate + H+ + fa3coa,Iso-C15:0 CoA Isopentadecanoyl-CoA => 1-isopentadecanoyl-sn-glycerol 3-phosphate (13-methyl-tetradecanoyl, iso-C15) + CoA  (cytosol)
   Genes: AMCSP01_RS07400 and AMCSP01_RS03815

88. isopentadecanoyl-1-acylglycerol-3-phosphate O-acyltransferase, EC 2.3.1.51
   1-isopentadecanoyl-sn-glycerol 3-phosphate (13-methyl-tetradecanoyl, iso-C15) + fa3coa,Iso-C15:0 CoA Isopentadecanoyl-CoA => CoA + H+ + 1,2-diisopentadecanoyl-sn-glycerol 3-phosphate (13-methyl-tetradecanoyl, iso-C15)  (cytosol)
   Genes: AMCSP01_RS10810

89. isopentadecanoyl-phosphatidate cytidylyltransferase, EC 2.7.7.41
   CTP + H+ + 1,2-diisopentadecanoyl-sn-glycerol 3-phosphate (13-methyl-tetradecanoyl, iso-C15) => CDP-1,2-diisopentadecanoylglycerol (13-methyl-tetradecanoyl, iso-C15) + Diphosphate  (cytosol)
   Genes: AMCSP01_RS04835

90. isopentadecanoyl-CDPdiacylglycerolsn-glycerol-3-phosphate 3-phosphatidyltransferase, EC 2.7.8.5
   CDP-1,2-diisopentadecanoylglycerol (13-methyl-tetradecanoyl, iso-C15) + Glycerol 3-phosphate => CMP + H+ + Phosphatidylglycerophosphate (13-methyltetradecanoyl, iso-C15)  (cytosol)
   Genes: AMCSP01_RS13490

91. isopentadecanoyl-Phosphatidylglycerophosphate phosphohydrolase, EC 3.1.3.27
   H2O + Phosphatidylglycerophosphate (13-methyltetradecanoyl, iso-C15) => Phosphatidylglycerol (13-methyltetradecanoyl, iso-C15) + phosphate  (cytosol)
   Genes: AMCSP01_RS12285

92. isohexadecanoyl-glycerol-3-phosphate O-acyltransferase, EC 2.3.1.15
   Glycerol 3-phosphate + H+ + fa6coa,Iso-C16:0 CoA Isohexadecanoyl-CoA => 1-isohexadecanoyl-sn-glycerol 3-phosphate (14-methyl-pentadecanoyl, iso-C16) + CoA  (cytosol)
   Genes: AMCSP01_RS03815 and AMCSP01_RS07400

93. isohexadecanoyl-1-acylglycerol-3-phosphate O-acyltransferase, EC 2.3.1.51
   1-isohexadecanoyl-sn-glycerol 3-phosphate (14-methyl-pentadecanoyl, iso-C16) + fa6coa,Iso-C16:0 CoA Isohexadecanoyl-CoA => CoA + H+ + 1,2-diisohexadecanoyl-sn-glycerol 3-phosphate (14-methyl-pentadecanoyl, iso-C16)  (cytosol)
   Genes: AMCSP01_RS10810

94. isohexadecanoyl-phosphatidate cytidylyltransferase, EC 2.7.7.41
   CTP + H+ + 1,2-diisohexadecanoyl-sn-glycerol 3-phosphate (14-methyl-pentadecanoyl, iso-C16) => CDP-1,2-diisohexadecanoylglycerol (14-methyl-pentadecanoyl, iso-C16) + Diphosphate  (cytosol)
   Genes: AMCSP01_RS04835

95. isohexadecanoyl-CDPdiacylglycerolsn-glycerol-3-phosphate 3-phosphatidyltransferase, EC 2.7.8.5
   CDP-1,2-diisohexadecanoylglycerol (14-methyl-pentadecanoyl, iso-C16) + Glycerol 3-phosphate => CMP + H+ + Phosphatidylglycerophosphate (14-methylpentadecanoyl, iso-C16)  (cytosol)
   Genes: AMCSP01_RS13490

96. isohexadecanoyl-Phosphatidylglycerophosphate phosphohydrolase, EC 3.1.3.27
   H2O + Phosphatidylglycerophosphate (14-methylpentadecanoyl, iso-C16) => Phosphatidylglycerol (14-methylpentadecanoyl, iso-C16) + phosphate  (cytosol)
   Genes: AMCSP01_RS12285

97. isoheptadecanoyl-glycerol-3-phosphate O-acyltransferase, EC 2.3.1.15
   Glycerol 3-phosphate + fa11coa, Iso-C17:0 CoA Isoheptadecanoyl-CoA => 1-isoheptadecanoyl-sn-glycerol 3-phosphate (15-methyl-hexadecanoyl, iso-C17) + CoA  (cytosol)
   Genes: AMCSP01_RS07400 and AMCSP01_RS03815

98. isoheptadecanoyl-1-acylglycerol-3-phosphate O-acyltransferase, EC 2.3.1.51
   1-isoheptadecanoyl-sn-glycerol 3-phosphate (15-methyl-hexadecanoyl, iso-C17) + fa11coa, Iso-C17:0 CoA Isoheptadecanoyl-CoA => CoA + 1,2-diisoheptadecanoyl-sn-glycerol 3-phosphate (15-methyl-hexadecanoyl, iso-C17)  (cytosol)
   Genes: AMCSP01_RS10810

99. isoheptadecanoyl-phosphatidate cytidylyltransferase, EC 2.7.7.41
   CTP + H+ + 1,2-diisoheptadecanoyl-sn-glycerol 3-phosphate (15-methyl-hexadecanoyl, iso-C17) => CDP-1,2-diisoheptadecanoylglycerol (15-methyl-hexadecanoyl, iso-C17) + Diphosphate  (cytosol)
   Genes: AMCSP01_RS04835

100. isoheptadecanoyl-CDPdiacylglycerolsn-glycerol-3-phosphate 3-phosphatidyltransferase, EC 2.7.8.5
   CDP-1,2-diisoheptadecanoylglycerol (15-methyl-hexadecanoyl, iso-C17) + Glycerol 3-phosphate => CMP + H+ + Phosphatidylglycerophosphate (15-methyl-hexadecanoyl, iso-C17)  (cytosol)
   Genes: AMCSP01_RS13490

101. isoheptadecanoyl-Phosphatidylglycerophosphate phosphohydrolase, EC 3.1.3.27
   H2O + Phosphatidylglycerophosphate (15-methyl-hexadecanoyl, iso-C17) => Phosphatidylglycerol (15-methyl-hexadecanoyl, iso-C17) + phosphate  (cytosol)
   Genes: AMCSP01_RS12285

102. isoheptadecanoyl-CDPdiacylglycerol-serine O-phosphatidyltransferase, EC 2.7.8.8
   CDP-1,2-diisoheptadecanoylglycerol (15-methyl-hexadecanoyl, iso-C17) + L-serine => CMP + H+ + Phosphatidylserine (15-methyl-hexadecanoyl, iso-C17)  (cytosol)

103. isoheptadecanoyl-phosphatidylserine decarboxylase, EC 4.1.1.65
   H+ + Phosphatidylserine (15-methyl-hexadecanoyl, iso-C17) => CO2 + Phosphatidylethanolamine (15-methyl-hexadecanoyl, iso-C17)  (cytosol)

104. isoheptadecanoyl-phosphatidic acid phosphatase, EC 3.1.3.4
   H2O + 1,2-diisoheptadecanoyl-sn-glycerol 3-phosphate (15-methyl-hexadecanoyl, iso-C17) => 1,2-Diisoheptadecanoyl-sn-glycerol + phosphate  (cytosol)

105. isoheptadecanoyl-Diacylglycerol kinase, EC 2.7.1.107
   1,2-Diisoheptadecanoyl-sn-glycerol + ATP => ADP + H+ + 1,2-diisoheptadecanoyl-sn-glycerol 3-phosphate (15-methyl-hexadecanoyl, iso-C17)  (cytosol)
   Genes: AMCSP01_RS08000

106. glycerol-3-phosphate cytidylyltransferase, EC 2.7.7.39
   CTP + Glycerol 3-phosphate + H+ => CDPglycerol + Diphosphate  (cytosol)

107. Glycerol-3-Phosphate Dehydrogenase (NAD), EC 1.1.1.94
   Glycerol 3-phosphate + NAD+ <=> Dihydroxyacetone phosphate + H+ + NADH  (cytosol)
   Genes: AMCSP01_RS12860

108. glycerol-3-phosphate dehydrogenase (NADP), EC 1.1.1.94
   Glycerol 3-phosphate + NADP+ => Dihydroxyacetone phosphate + H+ + NADPH  (cytosol)
   Genes: AMCSP01_RS12860

109. glycerol 3 phosphate oxidase, EC 1.1.3.21
   Glycerol 3-phosphate + O2 => Dihydroxyacetone phosphate + Hydrogen peroxide  (cytosol)
   Genes: AMCSP01_RS13310

110. apolipoprotein N acyl transferase, EC 2.3.1.-
   Acetyl-CoA + H2O + 2,3,4,5-Tetrahydrodipicolinate <=> N Acetyl L 2 amino 6 oxopimelate + CoA  (cytosol)
   Genes: 914129.3.89.peg

111. diacylglycerol kinase (n-C12:0), EC 2.7.1.107
   1,2-Diacyl-sn-glycerol (didodecanoyl, n-C12:0) + ATP => ADP + H+ + 1,2-didodecanoyl-sn-glycerol 3-phosphate  (cytosol)
   Genes: AMCSP01_RS08000

112. diacylglycerol kinase (n-C14:0), EC 2.7.1.107
   1,2-Diacyl-sn-glycerol (ditetradecanoyl, n-C14:0) + ATP => ADP + H+ + 1,2-ditetradecanoyl-sn-glycerol 3-phosphate  (cytosol)
   Genes: AMCSP01_RS08000

113. diacylglycerol kinase (n-C14:1), EC 2.7.1.107
   1,2-Diacyl-sn-glycerol (ditetradec-7-enoyl, n-C14:1) + ATP => ADP + H+ + 1,2-ditetradec-7-enoyl-sn-glycerol 3-phosphate  (cytosol)
   Genes: AMCSP01_RS08000

114. diacylglycerol kinase (n-C16:0), EC 2.7.1.107
   1,2-Diacyl-sn-glycerol (dihexadecanoyl, n-C16:0) + ATP => ADP + H+ + 1,2-dihexadecanoyl-sn-glycerol 3-phosphate  (cytosol)
   Genes: AMCSP01_RS08000

115. diacylglycerol kinase (n-C16:1), EC 2.7.1.107
   1,2-Diacyl-sn-glycerol (dihexadec-9-enoyl, n-C16:1) + ATP => ADP + H+ + 1,2-dihexadec-9-enoyl-sn-glycerol 3-phosphate  (cytosol)
   Genes: AMCSP01_RS08000

116. diacylglycerol kinase (n-C18:1), EC 2.7.1.107
   1,2-Diacyl-sn-glycerol (dioctadec-11-enoyl, n-C18:1) + ATP => ADP + H+ + 1,2-dioctadec-11-enoyl-sn-glycerol 3-phosphate  (cytosol)
   Genes: AMCSP01_RS08000

117. Glycerophosphodiester Phosphodiesterase (Glycerophosphocholine), EC 3.1.4.2, 3.1.4.46
   sn-Glycero-3-phosphocholine + H2O => Choline + Glycerol 3-phosphate + H+  (cytosol)
   Genes: AMCSP01_RS08125

118. Glycerophosphodiester phosphodiesterase (Glycerophosphoethanolamine), EC 3.1.4.46
   sn-Glycero-3-phosphoethanolamine + H2O => Ethanolamine + Glycerol 3-phosphate + H+  (cytosol)
   Genes: AMCSP01_RS08125

119. Glycerophosphodiester phosphodiesterase (Glycerophosphoglycerol), EC 3.1.4.46
   Glycerophosphoglycerol + H2O => Glycerol 3-phosphate + Glycerol + H+  (cytosol)
   Genes: AMCSP01_RS08125

120. anteisopentadecanoyl-Diacylglycerol kinase, EC 2.7.1.107
   1,2-Dianteisopentadecanoyl-sn-glycerol + ATP => ADP + H+ + 1,2-dianteisopentadecanoyl-sn-glycerol 3-phosphate (12-methyl-tetradecanoyl, anteiso-C15)  (cytosol)
   Genes: AMCSP01_RS08000

121. isohexadecanoyl-Diacylglycerol kinase, EC 2.7.1.107
   1,2-Diisohexadecanoyl-sn-glycerol + ATP => ADP + H+ + 1,2-diisohexadecanoyl-sn-glycerol 3-phosphate (14-methyl-pentadecanoyl, iso-C16)  (cytosol)
   Genes: AMCSP01_RS08000

122. isopentadecanoyl-Diacylglycerol kinase, EC 2.7.1.107
   1,2-Diisopentadecanoyl-sn-glycerol + ATP => ADP + H+ + 1,2-diisopentadecanoyl-sn-glycerol 3-phosphate (13-methyl-tetradecanoyl, iso-C15)  (cytosol)
   Genes: AMCSP01_RS08000

123. isotetradecanoyl-Diacylglycerol kinase, EC 2.7.1.107
   1,2-Diisotetradecanoyl-sn-glycerol + ATP => ADP + H+ + 1,2-diisotetradecanoyl-sn-glycerol 3-phosphate (12-methyl-tridecanoyl, iso-C14)  (cytosol)
   Genes: AMCSP01_RS08000